# Biosynthesis of amino acids - Mycolicibacillus koreensis
KEGG pathway mkr01230
Organism: Mycolicibacillus koreensis (Prokaryotes > Bacteria > Actinomycetota > Mycolicibacillus)
Genes are placed on KEGG's reference pathway by orthology. The organism may not use every step.
Class: Pathway map

Valine/isoleucine biosynthesis, pyruvate => valine / 2-oxobutanoate => isoleucine (module M00019, complete in this genome)
(1) Pyruvate => (S)-2-Acetolactate. (S)-2-Acetolactate + CO2 <=> 2 Pyruvate (R00226, EC 2.2.1.6). Catalysed by acetolactate synthase I/II/III large subunit: ilvB_1 (MKOR_04520), ilvB_2 (MKOR_17670); acetolactate synthase I/III small subunit: ilvH (MKOR_17660).
(2) (S)-2-Acetolactate <=> 3-Hydroxy-3-methyl-2-oxobutanoic acid (R05071, EC 1.1.1.86). Catalysed by ketol-acid reductoisomerase: ilvC (MKOR_17650).
(3) 3-Hydroxy-3-methyl-2-oxobutanoic acid => (R)-2,3-Dihydroxy-3-methylbutanoate. (R)-2,3-Dihydroxy-3-methylbutanoate + NADP+ <=> 3-Hydroxy-3-methyl-2-oxobutanoic acid + NADPH + H+ (R04440, EC 1.1.1.86). Catalysed by ketol-acid reductoisomerase: ilvC.
Alternative to steps 2-3: (S)-2-Acetolactate => (R)-2,3-Dihydroxy-3-methylbutanoate. (R)-2,3-Dihydroxy-3-methylbutanoate + NADP+ <=> (S)-2-Acetolactate + NADPH + H+ (R04439, EC 1.1.1.86). Catalysed by ketol-acid reductoisomerase: ilvC.
(4) (R)-2,3-Dihydroxy-3-methylbutanoate => 3-Methyl-2-oxobutanoic acid. (R)-2,3-Dihydroxy-3-methylbutanoate <=> 3-Methyl-2-oxobutanoic acid + H2O (R04441, EC 4.2.1.9). Catalysed by dihydroxy-acid dehydratase: ilvD (MKOR_29030).
(5) 3-Methyl-2-oxobutanoic acid <=> L-Valine. L-Valine + 2-Oxoglutarate <=> 3-Methyl-2-oxobutanoic acid + L-Glutamate (R01214, EC 2.6.1.42). Catalysed by branched-chain amino acid aminotransferase: ilvE (MKOR_05140).
(6) New starting compound: 2-Oxobutanoate => (S)-2-Aceto-2-hydroxybutanoate. Pyruvate + 2-Oxobutanoate <=> (S)-2-Aceto-2-hydroxybutanoate + CO2 (R08648, EC 2.2.1.6). Catalysed by acetolactate synthase I/II/III large subunit: ilvB_1, ilvB_2; acetolactate synthase I/III small subunit: ilvH.
(7) (S)-2-Aceto-2-hydroxybutanoate <=> (R)-3-Hydroxy-3-methyl-2-oxopentanoate (R05069, EC 1.1.1.86). Catalysed by ketol-acid reductoisomerase: ilvC.
(8) (R)-3-Hydroxy-3-methyl-2-oxopentanoate => (R)-2,3-Dihydroxy-3-methylpentanoate. (R)-2,3-Dihydroxy-3-methylpentanoate + NADP+ <=> (R)-3-Hydroxy-3-methyl-2-oxopentanoate + NADPH + H+ (R05068, EC 1.1.1.86). Catalysed by ketol-acid reductoisomerase: ilvC.
(9) (R)-2,3-Dihydroxy-3-methylpentanoate => (S)-3-Methyl-2-oxopentanoic acid. (R)-2,3-Dihydroxy-3-methylpentanoate <=> (S)-3-Methyl-2-oxopentanoic acid + H2O (R05070, EC 4.2.1.9). Catalysed by dihydroxy-acid dehydratase: ilvD.
(10) (S)-3-Methyl-2-oxopentanoic acid <=> L-Isoleucine. L-Isoleucine + 2-Oxoglutarate <=> (S)-3-Methyl-2-oxopentanoic acid + L-Glutamate (R02199, EC 2.6.1.42). Catalysed by branched-chain amino acid aminotransferase: ilvE.

Lysine biosynthesis, succinyl-DAP pathway, aspartate => lysine (module M00016, complete in this genome)
(1) L-Aspartate => 4-Phospho-L-aspartate. ATP + L-Aspartate <=> ADP + 4-Phospho-L-aspartate (R00480, EC 2.7.2.4). Catalysed by aspartate kinase: ask (MKOR_31960).
(2) 4-Phospho-L-aspartate => L-Aspartate 4-semialdehyde. L-Aspartate 4-semialdehyde + Orthophosphate + NADP+ <=> 4-Phospho-L-aspartate + NADPH + H+ (R02291, EC 1.2.1.11). Catalysed by aspartate-semialdehyde dehydrogenase: asd (MKOR_31950).
(3) L-Aspartate 4-semialdehyde => (2S,4S)-4-Hydroxy-2,3,4,5-tetrahydrodipicolinate. L-Aspartate 4-semialdehyde + Pyruvate <=> (2S,4S)-4-Hydroxy-2,3,4,5-tetrahydrodipicolinate + H2O (R10147, EC 4.3.3.7). Catalysed by 4-hydroxy-tetrahydrodipicolinate synthase: MKOR_11200, dapA (MKOR_15700).
(4) (2S,4S)-4-Hydroxy-2,3,4,5-tetrahydrodipicolinate => 2,3,4,5-Tetrahydrodipicolinate. 2,3,4,5-Tetrahydrodipicolinate + NAD+ + H2O <=> (2S,4S)-4-Hydroxy-2,3,4,5-tetrahydrodipicolinate + NADH + H+ (R04198, EC 1.17.1.8). Catalysed by 4-hydroxy-tetrahydrodipicolinate reductase: dapB_2 (MKOR_15810). Alternatively: 2,3,4,5-Tetrahydrodipicolinate + NADP+ + H2O <=> (2S,4S)-4-Hydroxy-2,3,4,5-tetrahydrodipicolinate + NADPH + H+ (R04199, EC 1.17.1.8). Catalysed by 4-hydroxy-tetrahydrodipicolinate reductase: dapB_2.
(5) 2,3,4,5-Tetrahydrodipicolinate => N-Succinyl-2-L-amino-6-oxoheptanedioate. Succinyl-CoA + 2,3,4,5-Tetrahydrodipicolinate + H2O <=> CoA + N-Succinyl-2-L-amino-6-oxoheptanedioate (R04365, EC 2.3.1.117). Catalysed by 2,3,4,5-tetrahydropyridine-2,6-dicarboxylate N-succinyltransferase: dapD (MKOR_00630).
(6) N-Succinyl-2-L-amino-6-oxoheptanedioate => N-Succinyl-LL-2,6-diaminoheptanedioate. N-Succinyl-LL-2,6-diaminoheptanedioate + 2-Oxoglutarate <=> N-Succinyl-2-L-amino-6-oxoheptanedioate + L-Glutamate (R04475, EC 2.6.1.17). Catalysed by acetylornithine/N-succinyldiaminopimelate aminotransferase: argD (MKOR_08830); N-succinyldiaminopimelate aminotransferase: dapC (MKOR_37910).
(7) N-Succinyl-LL-2,6-diaminoheptanedioate => LL-2,6-Diaminoheptanedioate. N-Succinyl-LL-2,6-diaminoheptanedioate + H2O <=> Succinate + LL-2,6-Diaminoheptanedioate (R02734, EC 3.5.1.18). Catalysed by succinyl-diaminopimelate desuccinylase: dapE (MKOR_00660).
(8) LL-2,6-Diaminoheptanedioate <=> meso-2,6-Diaminoheptanedioate (R02735, EC 5.1.1.7). Catalysed by diaminopimelate epimerase: dapF (MKOR_15400).
(9) meso-2,6-Diaminoheptanedioate => L-Lysine. meso-2,6-Diaminoheptanedioate <=> L-Lysine + CO2 (R00451, EC 4.1.1.20). Catalysed by diaminopimelate decarboxylase: lysA (MKOR_01390).

Methionine biosynthesis, aspartate => homoserine => methionine (module M00017, complete in this genome)
(1) L-Aspartate => 4-Phospho-L-aspartate. Reaction R00480 (ask), as in step 1 of module M00016.
(2) 4-Phospho-L-aspartate => L-Aspartate 4-semialdehyde. Reaction R02291 (asd), as in step 2 of module M00016.
(3) L-Aspartate 4-semialdehyde => L-Homoserine. L-Homoserine + NAD+ <=> L-Aspartate 4-semialdehyde + NADH + H+ (R01773, EC 1.1.1.3). Catalysed by homoserine dehydrogenase: hom (MKOR_01400). Alternatively: L-Homoserine + NADP+ <=> L-Aspartate 4-semialdehyde + NADPH + H+ (R01775, EC 1.1.1.3). Catalysed by homoserine dehydrogenase: hom.
(4) L-Homoserine => O-Succinyl-L-homoserine. Succinyl-CoA + L-Homoserine <=> CoA + O-Succinyl-L-homoserine (R01777, EC 2.3.1.46). Catalysed by homoserine O-acetyltransferase/O-succinyltransferase: metX (MKOR_21300).
(5) O-Succinyl-L-homoserine => L-Cystathionine. O-Succinyl-L-homoserine + L-Cysteine <=> L-Cystathionine + Succinate (R03260, EC 2.5.1.48). Catalysed by cystathionine gamma-synthase: MKOR_17310, metB (MKOR_40190).
(6) From the product of step 3: L-Homoserine => O-Phospho-L-homoserine. ATP + L-Homoserine <=> ADP + O-Phospho-L-homoserine (R01771, EC 2.7.1.39). Catalysed by homoserine kinase: thrB (MKOR_01420).
(7) O-Phospho-L-homoserine => L-Cystathionine. Reaction R13363. No gene is listed for this step.
(8) L-Cystathionine => L-Homocysteine. L-Cystathionine + H2O <=> L-Homocysteine + Ammonia + Pyruvate (R01286, EC 4.4.1.13). Catalysed by cysteine-S-conjugate beta-lyase: MKOR_10020.
(9) L-Homocysteine => L-Methionine. 5-Methyltetrahydrofolate + L-Homocysteine <=> Tetrahydrofolate + L-Methionine (R00946, EC 2.1.1.13). Catalysed by 5-methyltetrahydrofolate--homocysteine methyltransferase: MKOR_06430. Alternatively: 5-Methyltetrahydropteroyltri-L-glutamate + L-Homocysteine <=> Tetrahydropteroyltri-L-glutamate + L-Methionine (R04405, EC 2.1.1.14). Catalysed by 5-methyltetrahydropteroyltriglutamate--homocysteine methyltransferase: metE (MKOR_40710).

Histidine biosynthesis, PRPP => histidine (module M00026, complete in this genome)
(1) 5-Phospho-alpha-D-ribose 1-diphosphate => 1-(5-Phospho-D-ribosyl)-ATP. 1-(5-Phospho-D-ribosyl)-ATP + Diphosphate <=> ATP + 5-Phospho-alpha-D-ribose 1-diphosphate (R01071, EC 2.4.2.17). Catalysed by ATP phosphoribosyltransferase: hisG (MKOR_06460).
(2) 1-(5-Phospho-D-ribosyl)-ATP => Phosphoribosyl-AMP. 1-(5-Phospho-D-ribosyl)-ATP + H2O <=> Phosphoribosyl-AMP + Diphosphate (R04035, EC 3.6.1.31). Catalysed by phosphoribosyl-ATP pyrophosphohydrolase: hisE (MKOR_06450).
(3) Phosphoribosyl-AMP => 5-(5-Phospho-D-ribosylaminoformimino)-1-(5-phosphoribosyl)-imidazole-4-carboxamide. Phosphoribosyl-AMP + H2O <=> 5-(5-Phospho-D-ribosylaminoformimino)-1-(5-phosphoribosyl)-imidazole-4-carboxamide (R04037, EC 3.5.4.19). Catalysed by phosphoribosyl-AMP cyclohydrolase: hisI (MKOR_09380).
(4) 5-(5-Phospho-D-ribosylaminoformimino)-1-(5-phosphoribosyl)-imidazole-4-carboxamide <=> N-(5'-Phospho-D-1'-ribulosylformimino)-5-amino-1-(5''-phospho-D-ribosyl)-4-imidazolecarboxamide (R04640, EC 5.3.1.16). Catalysed by phosphoribosyl isomerase A: priA_1 (MKOR_09410).
(5) N-(5'-Phospho-D-1'-ribulosylformimino)-5-amino-1-(5''-phospho-D-ribosyl)-4-imidazolecarboxamide => D-erythro-1-(Imidazol-4-yl)glycerol 3-phosphate. N-(5'-Phospho-D-1'-ribulosylformimino)-5-amino-1-(5''-phospho-D-ribosyl)-4-imidazolecarboxamide + L-Glutamine <=> D-erythro-1-(Imidazol-4-yl)glycerol 3-phosphate + 1-(5'-Phosphoribosyl)-5-amino-4-imidazolecarboxamide + L-Glutamate (R04558, EC 4.3.2.10). Catalysed by imidazole glycerol-phosphate synthase subunit HisF: hisF (MKOR_09390); imidazole glycerol-phosphate synthase subunit HisH: hisH (MKOR_09420).
(6) D-erythro-1-(Imidazol-4-yl)glycerol 3-phosphate => 3-(Imidazol-4-yl)-2-oxopropyl phosphate. D-erythro-1-(Imidazol-4-yl)glycerol 3-phosphate <=> 3-(Imidazol-4-yl)-2-oxopropyl phosphate + H2O (R03457, EC 4.2.1.19). Catalysed by imidazoleglycerol-phosphate dehydratase: hisB (MKOR_09430).
(7) 3-(Imidazol-4-yl)-2-oxopropyl phosphate => L-Histidinol phosphate. L-Histidinol phosphate + 2-Oxoglutarate <=> 3-(Imidazol-4-yl)-2-oxopropyl phosphate + L-Glutamate (R03243, EC 2.6.1.9). Catalysed by histidinol-phosphate aminotransferase: MKOR_04840, hisC (MKOR_09440), pat (MKOR_33350).
(8) L-Histidinol phosphate => L-Histidinol. L-Histidinol phosphate + H2O <=> L-Histidinol + Orthophosphate (R03013, EC 3.1.3.15). Catalysed by histidinol-phosphatase: MKOR_18900.
(9) L-Histidinol => L-Histidinal. L-Histidinol + NAD+ <=> L-Histidinal + NADH + H+ (R03012, EC 1.1.1.23). Catalysed by histidinol dehydrogenase: hisD (MKOR_09450).
(10) L-Histidinal => L-Histidine. L-Histidinal + H2O + NAD+ <=> L-Histidine + NADH + H+ (R01163, EC 1.1.1.23). Catalysed by histidinol dehydrogenase: hisD.

Glycolysis, core module involving three-carbon compounds (module M00002, complete in this genome)
(1) Glycerone phosphate <=> D-Glyceraldehyde 3-phosphate. D-Glyceraldehyde 3-phosphate <=> Glycerone phosphate (R01015, EC 5.3.1.1). Catalysed by triosephosphate isomerase (TIM): tpiA (MKOR_10460).
(2) D-Glyceraldehyde 3-phosphate <=> 3-Phospho-D-glyceroyl phosphate. D-Glyceraldehyde 3-phosphate + Orthophosphate + NAD+ <=> 3-Phospho-D-glyceroyl phosphate + NADH + H+ (R01061, EC 1.2.1.12). Catalysed by glyceraldehyde 3-phosphate dehydrogenase (phosphorylating): MKOR_10480.
(3) 3-Phospho-D-glyceroyl phosphate <=> 3-Phospho-D-glycerate. ATP + 3-Phospho-D-glycerate <=> ADP + 3-Phospho-D-glyceroyl phosphate (R01512, EC 2.7.2.3). Catalysed by phosphoglycerate kinase: pgk (MKOR_10470).
(4) 3-Phospho-D-glycerate <=> 2-Phospho-D-glycerate. 2-Phospho-D-glycerate <=> 3-Phospho-D-glycerate (R01518, EC 5.4.2.11). Catalysed by 2,3-bisphosphoglycerate-dependent phosphoglycerate mutase: gpmA (MKOR_25340).
(5) 2-Phospho-D-glycerate <=> Phosphoenolpyruvate. 2-Phospho-D-glycerate <=> Phosphoenolpyruvate + H2O (R00658, EC 4.2.1.11). Catalysed by enolase 1/2/3: eno (MKOR_39820).
(6) Phosphoenolpyruvate => Pyruvate. ATP + Pyruvate <=> ADP + Phosphoenolpyruvate (R00200, EC 2.7.1.40). Catalysed by pyruvate kinase: pyk (MKOR_09290).

Ornithine biosynthesis, glutamate => ornithine (module M00028, complete in this genome)
(1) L-Glutamate => N-Acetyl-L-glutamate. Acetyl-CoA + L-Glutamate <=> CoA + N-Acetyl-L-glutamate (R00259, EC 2.3.1.1). Catalysed by amino-acid N-acetyltransferase: MKOR_15570; glutamate N-acetyltransferase / amino-acid N-acetyltransferase: argJ (MKOR_08850); N-acetylglutamate synthase: MKOR_26100.
(2) N-Acetyl-L-glutamate => N-Acetyl-L-glutamate 5-phosphate. ATP + N-Acetyl-L-glutamate <=> ADP + N-Acetyl-L-glutamate 5-phosphate (R02649, EC 2.7.2.8). Catalysed by acetylglutamate kinase: argB (MKOR_08840).
(3) N-Acetyl-L-glutamate 5-phosphate => N-Acetyl-L-glutamate 5-semialdehyde. N-Acetyl-L-glutamate 5-semialdehyde + Orthophosphate + NADP+ <=> N-Acetyl-L-glutamate 5-phosphate + NADPH + H+ (R03443, EC 1.2.1.38). Catalysed by N-acetyl-gamma-glutamyl-phosphate reductase: argC (MKOR_08860).
(4) N-Acetyl-L-glutamate 5-semialdehyde => N-Acetylornithine. N-Acetylornithine + 2-Oxoglutarate <=> N-Acetyl-L-glutamate 5-semialdehyde + L-Glutamate (R02283, EC 2.6.1.11). Catalysed by acetylornithine/N-succinyldiaminopimelate aminotransferase: argD.
(5) N-Acetylornithine => L-Ornithine. N-Acetylornithine + L-Glutamate <=> L-Ornithine + N-Acetyl-L-glutamate (R02282, EC 2.3.1.35). Catalysed by glutamate N-acetyltransferase / amino-acid N-acetyltransferase: argJ.

Pentose phosphate pathway, non-oxidative phase, fructose-6P => ribose-5P (module M00007, complete in this genome)
(1) D-Fructose 6-phosphate + D-Glyceraldehyde 3-phosphate <=> D-Erythrose 4-phosphate + D-Xylulose 5-phosphate (R01067, EC 2.2.1.1). Catalysed by transketolase: tkt (MKOR_10380).
(2) D-Erythrose 4-phosphate + D-Fructose 6-phosphate <=> Sedoheptulose 7-phosphate + D-Glyceraldehyde 3-phosphate. Sedoheptulose 7-phosphate + D-Glyceraldehyde 3-phosphate <=> D-Erythrose 4-phosphate + D-Fructose 6-phosphate (R08575, EC 2.2.1.2). Catalysed by transaldolase: tal (MKOR_10390).
(3) Sedoheptulose 7-phosphate + D-Glyceraldehyde 3-phosphate <=> D-Ribose 5-phosphate + D-Xylulose 5-phosphate (R01641, EC 2.2.1.1). Catalysed by transketolase: tkt.
(4) D-Xylulose 5-phosphate <=> D-Ribulose 5-phosphate. D-Ribulose 5-phosphate <=> D-Xylulose 5-phosphate (R01529, EC 5.1.3.1). Catalysed by ribulose-phosphate 3-epimerase: rpe (MKOR_10620).
(5) D-Ribulose 5-phosphate <=> D-Ribose 5-phosphate. D-Ribose 5-phosphate <=> D-Ribulose 5-phosphate (R01056, EC 5.3.1.6). Catalysed by ribose 5-phosphate isomerase B: rpiB (MKOR_03040).

Serine biosynthesis, glycerate-3P => serine (module M00020, complete in this genome)
(1) 3-Phospho-D-glycerate <=> 3-Phosphonooxypyruvate. 3-Phospho-D-glycerate + NAD+ <=> 3-Phosphonooxypyruvate + NADH + H+ (R01513, EC 1.1.1.95). Catalysed by D-3-phosphoglycerate dehydrogenase / 2-oxoglutarate reductase: serA (MKOR_17620).
(2) 3-Phosphonooxypyruvate <=> O-Phospho-L-serine. O-Phospho-L-serine + 2-Oxoglutarate <=> 3-Phosphonooxypyruvate + L-Glutamate (R04173, EC 2.6.1.52). Catalysed by phosphoserine aminotransferase: serC (MKOR_38180).
(3) O-Phospho-L-serine => L-Serine. O-Phospho-L-serine + H2O <=> L-Serine + Orthophosphate (R00582, EC 3.1.3.3). Catalysed by phosphoserine phosphatase: serB (MKOR_18130).

Citrate cycle, first carbon oxidation, oxaloacetate => 2-oxoglutarate (module M00010, complete in this genome)
(1) Oxaloacetate + Acetyl-CoA => Citrate. Citrate + CoA <=> Acetyl-CoA + H2O + Oxaloacetate (R00351, EC 2.3.3.1, 2.3.3.5). Catalysed by citrate synthase: MKOR_38210, gltA2 (MKOR_38250); 2-methylcitrate synthase: MKOR_40650.
(2) Citrate => Isocitrate. Citrate <=> cis-Aconitate + H2O (R01325, EC 4.2.1.3). Catalysed by aconitate hydratase A / 2-methylisocitrate dehydratase: MKOR_10160, MKOR_18670. Then: Isocitrate <=> cis-Aconitate + H2O (R01900, EC 4.2.1.3). Catalysed by aconitate hydratase A / 2-methylisocitrate dehydratase: MKOR_10160, MKOR_18670. Alternatively: Citrate <=> Isocitrate (R01324, EC 4.2.1.3). Catalysed by aconitate hydratase A / 2-methylisocitrate dehydratase: MKOR_10160, MKOR_18670.
(3) Isocitrate => 2-Oxoglutarate. Isocitrate + NADP+ <=> Oxalosuccinate + NADPH + H+ (R01899, EC 1.1.1.42). Catalysed by isocitrate dehydrogenase: icd (MKOR_21270), icd2 (MKOR_21280). Then: Oxalosuccinate <=> 2-Oxoglutarate + CO2 (R00268, EC 1.1.1.42). Catalysed by isocitrate dehydrogenase: icd, icd2. Alternatively: Isocitrate + NADP+ <=> 2-Oxoglutarate + CO2 + NADPH + H+ (R00267, EC 1.1.1.42). Catalysed by isocitrate dehydrogenase: icd, icd2.

Proline biosynthesis, glutamate => proline (module M00015, complete in this genome)
(1) L-Glutamate => L-Glutamyl 5-phosphate. ATP + L-Glutamate <=> ADP + L-Glutamyl 5-phosphate (R00239, EC 2.7.2.11). Catalysed by glutamate 5-kinase: proB (MKOR_03280).
(2) L-Glutamyl 5-phosphate => L-Glutamate 5-semialdehyde. L-Glutamate 5-semialdehyde + Orthophosphate + NADP+ <=> L-Glutamyl 5-phosphate + NADPH + H+ (R03313, EC 1.2.1.41). Catalysed by glutamate-5-semialdehyde dehydrogenase: proA (MKOR_03380).
(3) L-Glutamate 5-semialdehyde => (S)-1-Pyrroline-5-carboxylate. L-Glutamate 5-semialdehyde <=> (S)-1-Pyrroline-5-carboxylate + H2O (R03314). Non-enzymatic.
(4) (S)-1-Pyrroline-5-carboxylate => L-Proline. L-Proline + NADP+ <=> (S)-1-Pyrroline-5-carboxylate + NADPH + H+ (R01251, EC 1.5.1.2). Catalysed by pyrroline-5-carboxylate reductase: proC (MKOR_24740).

Arginine biosynthesis, ornithine => arginine (module M00844, complete in this genome)
(1) Carbamoyl phosphate + L-Ornithine => L-Citrulline. Carbamoyl phosphate + L-Ornithine <=> Orthophosphate + L-Citrulline (R01398, EC 2.1.3.3). Catalysed by ornithine carbamoyltransferase: argF (MKOR_08820).
(2) L-Citrulline + L-Aspartate => N-(L-Arginino)succinate. ATP + L-Citrulline + L-Aspartate <=> AMP + Diphosphate + N-(L-Arginino)succinate (R01954, EC 6.3.4.5). Catalysed by argininosuccinate synthase: argG (MKOR_08800).
(3) N-(L-Arginino)succinate => L-Arginine + Fumarate. N-(L-Arginino)succinate <=> Fumarate + L-Arginine (R01086, EC 4.3.2.1). Catalysed by argininosuccinate lyase: argH (MKOR_08790).

Shikimate pathway, phosphoenolpyruvate + erythrose-4P => chorismate (module M00022, partly present)
(1) Phosphoenolpyruvate + D-Erythrose 4-phosphate => 2-Dehydro-3-deoxy-D-arabino-heptonate 7-phosphate. Phosphoenolpyruvate + D-Erythrose 4-phosphate + H2O <=> 2-Dehydro-3-deoxy-D-arabino-heptonate 7-phosphate + Orthophosphate (R01826, EC 2.5.1.54). Catalysed by 3-deoxy-7-phosphoheptulonate synthase: aroG (MKOR_05480).
(2) 2-Dehydro-3-deoxy-D-arabino-heptonate 7-phosphate => 3-Dehydroquinate. 2-Dehydro-3-deoxy-D-arabino-heptonate 7-phosphate <=> 3-Dehydroquinate + Orthophosphate (R03083, EC 4.2.3.4). Catalysed by 3-dehydroquinate synthase: aroB (MKOR_10960).
(3) 3-Dehydroquinate => 3-Dehydroshikimate. 3-Dehydroquinate <=> 3-Dehydroshikimate + H2O (R03084, EC 4.2.1.10). Catalysed by 3-dehydroquinate dehydratase II: aroQ (MKOR_10950).
(4) 3-Dehydroshikimate => Shikimate. Reaction R02413. No gene is listed for this step.
(5) Shikimate => Shikimate 3-phosphate. ATP + Shikimate <=> ADP + Shikimate 3-phosphate (R02412, EC 2.7.1.71). Catalysed by shikimate kinase: aroK (MKOR_10970).
(6) Shikimate 3-phosphate => 5-O-(1-Carboxyvinyl)-3-phosphoshikimate. Phosphoenolpyruvate + Shikimate 3-phosphate <=> Orthophosphate + 5-O-(1-Carboxyvinyl)-3-phosphoshikimate (R03460, EC 2.5.1.19). Catalysed by 3-phosphoshikimate 1-carboxyvinyltransferase: aroA (MKOR_19870).
(7) 5-O-(1-Carboxyvinyl)-3-phosphoshikimate => Chorismate. 5-O-(1-Carboxyvinyl)-3-phosphoshikimate <=> Chorismate + Orthophosphate (R01714, EC 4.2.3.5). Catalysed by chorismate synthase: aroC (MKOR_10980).

Tryptophan biosynthesis, chorismate => tryptophan (module M00023, partly present)
(1) Chorismate => Anthranilate. Chorismate + Ammonia <=> Anthranilate + Pyruvate + H2O (R00985, EC 4.1.3.27). Catalysed by anthranilate synthase component I: trpE (MKOR_09350). Alternatively: Chorismate + L-Glutamine <=> Anthranilate + Pyruvate + L-Glutamate (R00986, EC 4.1.3.27). Catalysed by anthranilate synthase component I: trpE.
(2) Anthranilate => N-(5-Phospho-D-ribosyl)anthranilate. Reaction R01073. No gene is listed for this step.
(3) N-(5-Phospho-D-ribosyl)anthranilate <=> 1-(2-Carboxyphenylamino)-1-deoxy-D-ribulose 5-phosphate (R03509, EC 5.3.1.24). Catalysed by phosphoribosyl isomerase A: priA_1.
(4) 1-(2-Carboxyphenylamino)-1-deoxy-D-ribulose 5-phosphate => Indoleglycerol phosphate. 1-(2-Carboxyphenylamino)-1-deoxy-D-ribulose 5-phosphate <=> Indoleglycerol phosphate + CO2 + H2O (R03508, EC 4.1.1.48). Catalysed by indole-3-glycerol phosphate synthase: trpC (MKOR_09330).
(5) Indoleglycerol phosphate => L-Tryptophan. L-Serine + Indoleglycerol phosphate <=> L-Tryptophan + D-Glyceraldehyde 3-phosphate + H2O (R02722, EC 4.2.1.20). Catalysed by tryptophan synthase alpha chain: trpA (MKOR_09310); tryptophan synthase beta chain: trpB (MKOR_09320).

Phenylalanine biosynthesis, chorismate => phenylpyruvate => phenylalanine (module M00024, partly present)
(1) Chorismate <=> Prephenate (R01715, EC 5.4.99.5). Catalysed by chorismate mutase: MKOR_38940.
(2) Prephenate => Phenylpyruvate. Prephenate <=> Phenylpyruvate + H2O + CO2 (R01373, EC 4.2.1.51). Catalysed by prephenate dehydratase: pheA (MKOR_32690).
(3) Phenylpyruvate => L-Phenylalanine. L-Phenylalanine + 2-Oxoglutarate <=> Phenylpyruvate + L-Glutamate (R00694, EC 2.6.1.9). Catalysed by histidinol-phosphate aminotransferase: MKOR_04840, hisC, pat.

Tyrosine biosynthesis, chorismate => HPP => tyrosine (module M00025, partly present)
(1) Chorismate => Prephenate. Reaction R01715 (MKOR_38940), as in step 1 of module M00024.
(2) Prephenate => 3-(4-Hydroxyphenyl)pyruvate. Prephenate + NAD+ <=> 3-(4-Hydroxyphenyl)pyruvate + CO2 + NADH + H+ (R01728, EC 1.3.1.12). Catalysed by prephenate dehydrogenase: tyrA (MKOR_33680).
(3) 3-(4-Hydroxyphenyl)pyruvate => L-Tyrosine. L-Tyrosine + 2-Oxoglutarate <=> 3-(4-Hydroxyphenyl)pyruvate + L-Glutamate (R00734, EC 2.6.1.9). Catalysed by histidinol-phosphate aminotransferase: MKOR_04840, hisC, pat.

Isoleucine biosynthesis, pyruvate => 2-oxobutanoate (module M00535, partly present)
(1) Pyruvate => (R)-2-Methylmalate. Reaction R07399. No gene is listed for this step.
(2) (R)-2-Methylmalate => 2-Methylmaleate. (R)-2-Methylmalate <=> 2-Methylmaleate + H2O (R03896, EC 4.2.1.35). Catalysed by 3-isopropylmalate/(R)-2-methylmalate dehydratase large subunit: leuC (MKOR_17510); 3-isopropylmalate/(R)-2-methylmalate dehydratase small subunit: leuD (MKOR_17500).
(3) 2-Methylmaleate => D-erythro-3-Methylmalate. 2-Methylmaleate + H2O <=> D-erythro-3-Methylmalate (R03898, EC 4.2.1.35). Catalysed by 3-isopropylmalate/(R)-2-methylmalate dehydratase large subunit: leuC; 3-isopropylmalate/(R)-2-methylmalate dehydratase small subunit: leuD.
(4) D-erythro-3-Methylmalate => 2-Oxobutanoate. 2-Oxobutanoate + CO2 + NADH + H+ <=> D-erythro-3-Methylmalate + NAD+ (R00994, EC 1.1.1.85). Catalysed by 3-isopropylmalate dehydrogenase: leuB (MKOR_17610).

Formaldehyde assimilation, ribulose monophosphate pathway (module M00345, partly present)
(1) D-Ribulose 5-phosphate + Formaldehyde <=> D-arabino-Hex-3-ulose 6-phosphate. Reaction R05338. No gene is listed for this step.
(2) D-arabino-Hex-3-ulose 6-phosphate <=> D-Fructose 6-phosphate. Reaction R05339. No gene is listed for this step.
(3) D-Fructose 6-phosphate <=> D-Fructose 1,6-bisphosphate. ATP + D-Fructose 6-phosphate <=> ADP + D-Fructose 1,6-bisphosphate (R00756, EC 2.7.1.11). Catalysed by ATP-dependent phosphofructokinase / diphosphate-dependent phosphofructokinase: pfkA (MKOR_17880).
(4) D-Fructose 1,6-bisphosphate <=> D-Glyceraldehyde 3-phosphate. D-Fructose 1,6-bisphosphate <=> Glycerone phosphate + D-Glyceraldehyde 3-phosphate (R01068, EC 4.1.2.13). Catalysed by fructose-bisphosphate aldolase, class II: fba (MKOR_27140).

Further reactions
L-Threonine => 2-Oxobutanoate. L-Threonine <=> 2-Oxobutanoate + Ammonia (R00996, EC 4.3.1.19). Catalysed by threonine dehydratase: ilvA (MKOR_09650).
L-Methionine => S-Adenosyl-L-methionine. Orthophosphate + Diphosphate + S-Adenosyl-L-methionine <=> ATP + L-Methionine + H2O (R00177, EC 2.5.1.6). Catalysed by S-adenosylmethionine synthetase: metK (MKOR_10710).
O-Phospho-L-homoserine => L-Threonine. O-Phospho-L-homoserine + H2O <=> L-Threonine + Orthophosphate (R01466, EC 4.2.3.1). Catalysed by threonine synthase: thrC (MKOR_01410).
L-Arogenate => L-Phenylalanine. L-Arogenate <=> L-Phenylalanine + H2O + CO2 (R00691, EC 4.2.1.51). Catalysed by prephenate dehydratase: pheA.
L-Serine + L-Homocysteine => L-Cystathionine. L-Serine + L-Homocysteine <=> L-Cystathionine + H2O (R01290, EC 4.2.1.22). Catalysed by cystathionine beta-synthase: MKOR_40170.
D-Ribose 5-phosphate => 5-Phospho-alpha-D-ribose 1-diphosphate. ATP + D-Ribose 5-phosphate <=> AMP + 5-Phospho-alpha-D-ribose 1-diphosphate (R01049, EC 2.7.6.1). Catalysed by ribose-phosphate pyrophosphokinase: prs (MKOR_39750).
L-Aspartate 4-semialdehyde => L-2,4-Diaminobutanoate. L-Glutamate + L-Aspartate 4-semialdehyde <=> 2-Oxoglutarate + L-2,4-Diaminobutanoate (R06977, EC 2.6.1.76). Catalysed by diaminobutyrate-2-oxoglutarate transaminase: MKOR_08600, ectB (MKOR_19760).
Pyruvate => Oxaloacetate. ATP + Pyruvate + HCO3- <=> ADP + Orthophosphate + Oxaloacetate (R00344, EC 6.4.1.1). Catalysed by pyruvate carboxylase: pca (MKOR_17260).
3-Methyl-2-oxobutanoic acid => alpha-Isopropylmalate. alpha-Isopropylmalate + CoA <=> Acetyl-CoA + 3-Methyl-2-oxobutanoic acid + H2O (R01213, EC 2.3.3.13). Catalysed by 2-isopropylmalate synthase: leuA (MKOR_31970).
alpha-Isopropylmalate => (2R,3S)-3-Isopropylmalate. (2R,3S)-3-Isopropylmalate <=> alpha-Isopropylmalate (R10170, EC 4.2.1.33). Catalysed by 3-isopropylmalate/(R)-2-methylmalate dehydratase large subunit: leuC; 3-isopropylmalate/(R)-2-methylmalate dehydratase small subunit: leuD.
(2R,3S)-3-Isopropylmalate => 4-Methyl-2-oxopentanoate. (2R,3S)-3-Isopropylmalate + NAD+ <=> 4-Methyl-2-oxopentanoate + CO2 + NADH + H+ (R10052, EC 1.1.1.85). Catalysed by 3-isopropylmalate dehydrogenase: leuB.
L-Aspartate => L-Asparagine. ATP + L-Aspartate + L-Glutamine + H2O <=> AMP + Diphosphate + L-Asparagine + L-Glutamate (R00578, EC 6.3.5.4). Catalysed by asparagine synthase (glutamine-hydrolysing): asnB (MKOR_05230).
L-Glutamate => L-Glutamine. ATP + L-Glutamate + Ammonia <=> ADP + Orthophosphate + L-Glutamine (R00253, EC 6.3.1.2). Catalysed by glutamine synthetase: glnA2 (MKOR_04950), glnA (MKOR_05040).
L-Glutamine => L-Glutamate. 2 L-Glutamate + NADP+ <=> L-Glutamine + 2-Oxoglutarate + NADPH + H+ (R00114, EC 1.4.1.13). Catalysed by glutamate synthase (NADPH) large chain: gltB (MKOR_32470); glutamate synthase (NADPH) small chain: gltD (MKOR_32480).
Glycine <=> L-Serine. 5,10-Methylenetetrahydrofolate + Glycine + H2O <=> Tetrahydrofolate + L-Serine (R00945, EC 2.1.2.1). Catalysed by glycine hydroxymethyltransferase: glyA1 (MKOR_40330).
L-Serine => Pyruvate. L-Serine <=> Pyruvate + Ammonia (R00220, EC 4.3.1.19). Catalysed by threonine dehydratase: ilvA.
2-Oxoglutarate <=> L-Glutamate. L-Alanine + 2-Oxoglutarate <=> Pyruvate + L-Glutamate (R00258, EC 2.6.1.2). Catalysed by alanine-synthesizing transaminase: aspC (MKOR_27640).
(S)-1-Pyrroline-5-carboxylate => L-Proline. L-Proline + NAD+ <=> (S)-1-Pyrroline-5-carboxylate + NADH + H+ (R01248, EC 1.5.1.2). Catalysed by pyrroline-5-carboxylate reductase: proC.
L-Histidinol => L-Histidine. L-Histidinol + 2 NAD+ + H2O <=> L-Histidine + 2 NADH + 2 H+ (R01158, EC 1.1.1.23). Catalysed by histidinol dehydrogenase: hisD.
L-Leucine <=> 4-Methyl-2-oxopentanoate. L-Leucine + 2-Oxoglutarate <=> 4-Methyl-2-oxopentanoate + L-Glutamate (R01090, EC 2.6.1.42). Catalysed by branched-chain amino acid aminotransferase: ilvE.

Modules complete in this genome
Valine/isoleucine biosynthesis, pyruvate => valine / 2-oxobutanoate => isoleucine (M00019)
Serine biosynthesis, glycerate-3P => serine (M00020)
Histidine biosynthesis, PRPP => histidine (M00026)
Ornithine biosynthesis, glutamate => ornithine (M00028)
Ectoine biosynthesis, aspartate => ectoine (M00033)
Citrate cycle, first carbon oxidation, oxaloacetate => 2-oxoglutarate (M00010)
Glycolysis, core module involving three-carbon compounds (M00002)
PRPP biosynthesis, ribose-5P => PRPP (M00005)
Pentose phosphate pathway, non-oxidative phase, fructose-6P => ribose-5P (M00007)
Proline biosynthesis, glutamate => proline (M00015)
Lysine biosynthesis, succinyl-DAP pathway, aspartate => lysine (M00016)
Methionine biosynthesis, aspartate => homoserine => methionine (M00017)
Threonine biosynthesis, aspartate => homoserine => threonine (M00018)
Isoleucine biosynthesis, threonine => 2-oxobutanoate => isoleucine (M00570)
Leucine biosynthesis, 2-oxoisovalerate => 2-oxoisocaproate (M00432)
Arginine biosynthesis, ornithine => arginine (M00844)
